One subsystem of 699037.5 (emmamglass/PATHGENN), a genome-scale metabolic model of Clostridioides difficile M68: 3 reactions and 4 genes.
The model file names no subsystems; reactions are grouped by the subsystem or pathway that their identifiers have in BiGG, VMH, KEGG or MetaCyc, so a group may be only a fragment of its pathway.
Identifiers like bdo:EL88_08185 are KEGG genes, often of other species, which seem to stand in for this genome's matching genes.

1. octanoyl-[acp]:protein N6-octanoyltransferase, EC 2.3.1.181
   Apoprotein + Octanoyl-ACP ⇌ Protein N6-(octanoyl)lysine + ACP + H+  (cytosol)
   Genes: bdo:EL88_08185

2. ATP:lipoate adenylyltransferase, EC 2.7.7.63
   ATP + (R)-Lipoic acid → PPi + Lipoyl-AMP  (cytosol)
   Genes: cdf:CD630_16540 or cdf:CD630_00460 or cdf:CD630_07330

3. rxn07585, EC 2.7.7.63
   Lipoyl-AMP + Apoprotein ⇌ Protein N6-(lipoyl)lysine + AMP + 2 H+  (cytosol)
   Genes: cdf:CD630_16540 or cdf:CD630_00460 or cdf:CD630_07330

Genes: bdo:EL88_08185, cdf:CD630_16540, cdf:CD630_00460, cdf:CD630_07330

Subsystem: Lipoic acid metabolism